One subsystem of AGORA2 Acinetobacter baumannii AB1H8, a genome-scale metabolic model of Acinetobacter baumannii AB1H8, version 2.01: 11 reactions and 21 genes.

1. Acetyl Coenzyme A C-Acetyltransferase, EC 2.3.1.9
   2 Acetyl-CoA ⇌ Acetoacetyl-CoA + Coenzyme A  (cytosol)
   Genes: (B820_RS0118605 or B820_RS0118850 or B820_RS0116160 or B820_RS0116115 or B820_RS0103415) or (B820_RS0116160 or B820_RS0113240 or B820_RS0103415 or B820_RS0116115 or B820_RS0118605 or B820_RS0115135 or B820_RS0115345 or B820_RS0118850)
   Rhea 21039; KEGG R00238; MetaNetX MNXR95194

2. anthranilate synthase, EC 4.1.3.27
   chorismate + L-glutamine → anthranilate + L-glutamate + proton + Pyruvate  (cytosol)
   Genes: 1222031.3.2200_1.peg or 1222031.3.2710_2.peg
   MetaNetX MNXR32743

3. anthranilate phosphoribosyltransferase, EC 2.4.2.18
   anthranilate + 5-Phospho-alpha-D-ribose 1-diphosphate → Diphosphate + N-(5-Phospho-D-ribosyl)anthranilate  (cytosol)
   Genes: 1222031.3.2713_5.peg
   MetaNetX MNXR68365

4. phosphoribosylanthranilate isomerase, EC 5.3.1.24
   N-(5-Phospho-D-ribosyl)anthranilate ⇌ 1-(2-Carboxyphenylamino)-1-deoxy-D-ribulose 5-phosphate  (cytosol)
   Genes: 1222031.3.3306_6.peg
   MetaNetX MNXR4422

5. indole-3-glycerol-phosphate synthase, EC 4.1.1.48
   1-(2-Carboxyphenylamino)-1-deoxy-D-ribulose 5-phosphate + proton → C-(3-Indolyl)-glycerol 3-phosphate + Carbon dioxide + Water  (cytosol)
   Genes: 1222031.3.2714_9.peg
   MetaNetX MNXR3091

6. tryptophan synthase (indoleglycerol phosphate), EC 4.2.1.20
   C-(3-Indolyl)-glycerol 3-phosphate + L-serine → Glyceraldehyde 3-phosphate + Water + L-tryptophan  (cytosol)
   Genes: 1222031.3.3307_11.peg or 1222031.3.3313_10.peg
   MetaNetX MNXR7565

7. (1S,2R)-1-C-(indol-3-yl)glycerol 3-phosphate, EC 4.2.1.20
   C-(3-Indolyl)-glycerol 3-phosphate ⇌ Glyceraldehyde 3-phosphate + Indole  (cytosol)
   Genes: B820_RS0116845 and B820_RS0116820
   MetaNetX MNXR9546

8. tryptophan synthase (indole), EC 4.2.1.122, 4.2.1.20
   Indole + L-serine → Water + L-tryptophan  (cytosol)
   Genes: B820_RS0116845 and B820_RS0116820

9. anthranilate synthase 2, EC 4.1.3.27
   chorismate + Ammonium → anthranilate + Water + proton + Pyruvate  (cytosol)
   Genes: B820_RS0111100 and B820_RS0113730
   MetaNetX MNXR81688

10. N-Formyl-L-Kynurenine Amidohydrolase, EC 3.5.1.9
   N-formyl-L-kynurenine + Water → L-kynurenine + Formate + proton  (cytosol)
   Genes: B820_RS0115605
   Rhea 13012; KEGG R01959; MetaNetX MNXR99596

11. 3-Hydroxy-L-Kynurenine Hydrolase, EC 3.7.1.3
   Water + 3-hydroxy-L-kynurenine → 3-hydroxyanthranilate + L-alanine  (cytosol)
   Genes: B820_RS0115615
   Rhea 25146; KEGG R02668; MetaNetX MNXR100656

Subsystem: Tryptophan metabolism